AGORA2 Bacillus cereus Rock4 18: Valine, leucine, and isoleucine metabolism
Organism: Bacillus cereus Rock4 18
46 reactions and 64 genes.

1. (S)-2-methylbutanoyl-CoA:enzyme N6-(dihydrolipoyl)lysine S-(2-methylbutanoyl)transferase (2MEBCOADH), EC 2.3.1.168
   2-methylbutanoyl-CoA(4-) + dihydrolipoamide ⇌ S-(2-Methylbutanoyl)-dihydrolipoamide + CoA  (cytosol)
   Genes: BCERE0024_RS19255
   MetaNetX MNXR80058

2. 3-methylbutanoyl-CoA:enzyme N6-(dihydrolipoyl)lysine (3MEBCOADH), EC 2.3.1.168
   dihydrolipoamide + Isovaleryl-CoA ⇌ S-(2-Methylbutanoyl)-dihydrolipoamide + CoA  (cytosol)
   Genes: BCERE0024_RS19255
   MetaNetX MNXR80105

3. LPAMMBT2, EC 1.2.4.4
   2-Methyl-1-hydroxybutyl-TPP + lipoamide ⇌ S-(2-Methylbutanoyl)-dihydrolipoamide + Thiamine diphosphate  (cytosol)
   Genes: BCERE0024_RS19260 and BCERE0024_RS19265
   MetaNetX MNXR80309

4. Branched-chain alpha-keto acid dehydrogenase, E1 component, beta subunit (EC 1.2.4.4) (3MOBDC2)
   3-methyl-2-oxobutanoate + H+ + Thiamine diphosphate → 2-Methyl-1-hydroxypropyl-TPP + CO2  (cytosol)
   Genes: BCERE0024_RS19260 and BCERE0024_RS19265
   MetaNetX MNXR75110

5. LPAMMPT, EC 1.2.4.4
   2-Methyl-1-hydroxypropyl-TPP + lipoamide ⇌ S-(2-Methylpropanoyl)-dihydrolipoamide + Thiamine diphosphate  (cytosol)
   Genes: BCERE0024_RS19265 and BCERE0024_RS19260
   MetaNetX MNXR80306

6. 2-methylpropanoyl-coa[c]:enzyme N6-(dihydrolipoyl)lysine (DHLCOALT), EC 2.3.1.168
   dihydrolipoamide + isobutyryl-CoA(4-) ⇌ S-(2-Methylpropanoyl)-dihydrolipoamide + CoA  (cytosol)
   Genes: BCERE0024_RS19255
   MetaNetX MNXR79575

7. 3 methyl 2 oxopentanoate decarboxylase (3MOPDC2), EC 1.2.4.4
   3-methyl-2-oxopentanoate + H+ + Thiamine diphosphate → 2-Methyl-1-hydroxybutyl-TPP + CO2  (cytosol)
   Genes: BCERE0024_RS19260 and BCERE0024_RS19265
   MetaNetX MNXR80308

8. 4-methyl-2-oxopentanoate decarboxylase (4MOPDC2), EC 1.2.4.4
   4-methyl-2-oxopentanoate + H+ + Thiamine diphosphate → 3-Methyl-1-hydroxybutyl-TPP + CO2  (cytosol)
   Genes: BCERE0024_RS19265 and BCERE0024_RS19260
   MetaNetX MNXR75112

9. LPAMMBT, EC 1.2.4.4
   3-Methyl-1-hydroxybutyl-TPP + lipoamide ⇌ S-(3-Methylbutanoyl)-dihydrolipoamide + Thiamine diphosphate  (cytosol)
   Genes: BCERE0024_RS19265 and BCERE0024_RS19260
   MetaNetX MNXR80307

10. (S)-2-Aceto-2-hydroxybutanoate pyruvate-lyase (carboxylating) (ACHBPL), EC 2.2.1.6
   2-Oxobutanoate + Hydroxy ethyl Thiamin diphosphate ⇌ (S)-2-Aceto-2-hydroxybutanoate + Thiamine diphosphate  (cytosol)
   Genes: 526988.3.1668_7.peg or 526988.3.1669_6.peg or 526988.3.2073_8.peg or 526988.3.2074_6.peg
   MetaNetX MNXR79679

11. (S)-2-Aceto-2-hydroxybutanoate isomerase (2AHBUTI), EC 1.1.1.86, 5.4.99.3
   (S)-2-Aceto-2-hydroxybutanoate ⇌ (R)-3-Hydroxy-3-methyl-2-oxopentanoate  (cytosol)
   Genes: (BCERE0024_RS06295 or WP_000861155.1 or BCERE0024_RS08025 or WP_001151726.1) or (WP_001151726.1 or BCERE0024_RS06295 or WP_000861155.1 or BCERE0024_RS08025)
   MetaNetX MNXR76597

12. (R)-2,3-Dihydroxy-3-methylpentanoate:NADP+ oxidoreductase (23DHMPO), EC 1.1.1.86
   (R)-2,3-Dihydroxy-3-methylpentanoate + NADP+ ⇌ (R)-3-Hydroxy-3-methyl-2-oxopentanoate + H+ + NADPH  (cytosol)
   Genes: (BCERE0024_RS08025 or WP_000861155.1 or BCERE0024_RS06295 or WP_001151726.1) or (BCERE0024_RS06295 or WP_000861155.1 or BCERE0024_RS08025 or WP_001151726.1)
   MetaNetX MNXR83171

13. ketol-acid reductoisomerase (2-Acetolactate) (KARA2), EC 1.1.1.86
   (S)-2-Aceto-2-hydroxybutanoate + H+ + NADPH ⇌ (R)-2,3-Dihydroxy-3-methylpentanoate + NADP+  (cytosol)
   Genes: 526988.3.1667.peg or 526988.3.2072.peg

14. Dihydroxy-acid dehydratase (2,3-dihydroxy-3-methylpentanoate) (DHAD2), EC 4.2.1.9
   (R)-2,3-Dihydroxy-3-methylpentanoate → 3-methyl-2-oxopentanoate + H2O  (cytosol)
   Genes: 526988.3.2071.peg
   MetaNetX MNXR79704

15. Isoleucine Transaminase (ILETA), EC 2.6.1.42
   2-Oxoglutarate + L-isoleucine ⇌ 3-methyl-2-oxopentanoate + L-glutamate  (cytosol)
   Genes: 526988.3.1670_18.peg or 526988.3.2075_18.peg
   Rhea 24804; KEGG R02199; MetaNetX MNXR96228

16. Leucine Transaminase (LEUTA), EC 2.6.1.42, 2.6.1.6, 2.6.1.67
   2-Oxoglutarate + L-leucine ⇌ 4-methyl-2-oxopentanoate + L-glutamate  (cytosol)
   Genes: 526988.3.1670_18.peg or 526988.3.2075_18.peg
   Rhea 18324; KEGG R01090; MetaNetX MNXR96229

17. Valine Transaminase (VALTA), EC 2.6.1.42, 2.6.1.6
   2-Oxoglutarate + L-valine ⇌ 3-methyl-2-oxobutanoate + L-glutamate  (cytosol)
   Genes: 526988.3.1670_18.peg or 526988.3.2075_18.peg
   KEGG R01214; MetaNetX MNXR96230

18. 3-methyl-2-oxobutanoate synthase (3MOBS), EC 2.3.3.13, 4.1.3.12
   3-Carboxy-3-hydroxy-4-methylpentanoate + CoA + H+ ⇌ 3-methyl-2-oxobutanoate + Acetyl-CoA + H2O  (cytosol)
   Genes: 526988.3.1666.peg
   MetaNetX MNXR3135

19. Valine dehydrogenase (NAD+) (L_VALMOD), EC 1.4.1.23
   H2O + NAD+ + L-valine ⇌ 3-methyl-2-oxobutanoate + H+ + NADH + Ammonium  (cytosol)
   Genes: 526988.3.4569.peg
   MetaNetX MNXR93715

20. pyruvatethiamin diphosphate acetaldehydetransferase (ACLS_a), EC 2.2.1.6
   H+ + Pyruvate + Thiamine diphosphate → CO2 + Hydroxy ethyl Thiamin diphosphate  (cytosol)
   Genes: BCERE0024_RS10330 or ((BCERE0024_RS08030 or WP_000822948.1 or BCERE0024_RS06300) and (BCERE0024_RS08035 or BCERE0024_RS06305)) or BCERE0024_RS03230 or (BCERE0024_RS18315 and BCERE0024_RS18310) or (WP_000103537.1 or WP_000095879.1 or WP_000019908.1) or BCERE0024_RS10330
   MetaNetX MNXR73600

21. 2-Acetolactate pyruvate-lyase (carboxylating) (ACLS_b), EC 2.2.1.6
   (S)-2-Acetolactate + Thiamine diphosphate ⇌ Hydroxy ethyl Thiamin diphosphate + Pyruvate  (cytosol)
   Genes: 526988.3.1668_7.peg or 526988.3.1669_6.peg or 526988.3.2073_8.peg or 526988.3.2074_6.peg
   MetaNetX MNXR70454

22. acetolactate synthase (ACLS), EC 2.2.1.6
   H+ + 2 Pyruvate → (S)-2-Acetolactate + CO2  (cytosol)
   Genes: WP_000095879.1 or WP_000103537.1 or WP_000019908.1
   MetaNetX MNXR68259

23. (S)-2-Acetolactate isomerase (ALACI), EC 5.4.99.3, 1.1.1.86
   (S)-2-Acetolactate ⇌ 2-Oxo-3-hydroxyisovalerate  (cytosol)
   Genes: 526988.3.1667.peg or 526988.3.2072.peg
   MetaNetX MNXR74397

24. ketol-acid reductoisomerase (2,3-dihydroxy-3-methylbutanoate) (KARA3), EC 1.1.1.86
   (R)-2,3-Dihydroxy-3-methylbutanoate + NADP+ ⇌ 2-Oxo-3-hydroxyisovalerate + H+ + NADPH  (cytosol)
   Genes: 526988.3.1667.peg or 526988.3.2072.peg
   MetaNetX MNXR74267

25. ketol-acid reductoisomerase (2,3-dihydroxy-3-methylbutanoate) (KARA1), EC 1.1.1.86
   (R)-2,3-Dihydroxy-3-methylbutanoate + NADP+ ⇌ (S)-2-Acetolactate + H+ + NADPH  (cytosol)
   Genes: 526988.3.1667.peg or 526988.3.2072.peg
   MetaNetX MNXR69294

26. Lipoamide synthase (LPAMS), EC 1.2.4.1
   S-Acetyldihydrolipoamide + Thiamine diphosphate → Hydroxy ethyl Thiamin diphosphate + lipoamide  (cytosol)
   Genes: BCERE0024_RS18315 and BCERE0024_RS18310
   MetaNetX MNXR79609

27. 3-hydroxyisobutyryl-CoA hydrolase (3HBCOAHL), EC 3.1.2.4
   (S)-3-Hydroxyisobutyryl-CoA + H2O → 3-hydroxy-2-methylpropanoate + CoA + H+  (cytosol)
   Genes: (WP_000138562.1 or BCERE0024_RS10295) or (BCERE0024_RS10295 or WP_000138562.1)
   MetaNetX MNXR32754

28. 3 hydroxyisobutyrate dehydrogenase (HIBD), EC 1.1.1.31
   3-hydroxy-2-methylpropanoate + NAD+ → 2-methyl-3-oxopropanoate + H+ + NADH  (cytosol)
   Genes: (WP_000719424.1 or BCERE0024_RS10280) or (WP_000486349.1 or BCERE0024_RS23330) or (WP_000719424.1 or BCERE0024_RS10280)
   MetaNetX MNXR2960

29. methylmalonate-semialdehyde dehydrogenase (MMSAD1), EC 1.2.1.27
   2-methyl-3-oxopropanoate + CoA + NAD+ → CO2 + NADH + Propanoyl-CoA  (cytosol)
   Genes: (BCERE0024_RS15140 or BCERE0024_RS11155) or BCERE0024_RS10285
   MetaNetX MNXR3609

30. (S)-2-methylbutanoyl-CoA:oxygen 2,3-oxidoreductase (ACOAD20), EC 1.3.8.1
   2 2-methylbutanoyl-CoA(4-) + O2 → 2 2-methylcrotonoyl-CoA(4-) + 2 H2O  (cytosol)
   Genes: BCERE0024_RS24710 or BCERE0024_RS24705 or BCERE0024_RS23315 or BCERE0024_RS10275 or BCERE0024_RS14100
   MetaNetX MNXR79601

31. 3-Methylbutanoyl-CoA:(acceptor) 2,3-oxidoreductase (ACOAD8), EC 1.3.8.4
   FAD + Isovaleryl-CoA ⇌ 3-methylbut-2-enoyl-CoA(4-) + FADH2  (cytosol)
   Genes: BCERE0024_RS27795
   MetaNetX MNXR81484

32. Methylcrotonyl-CoA carboxylase (MCCCr), EC 6.4.1.4
   3-methylbut-2-enoyl-CoA(4-) + ATP + Bicarbonate ⇌ trans-3-methylglutaconyl-CoA(5-) + ADP + H+ + phosphate  (cytosol)
   Genes: BCERE0024_RS27800 and BCERE0024_RS27820
   MetaNetX MNXR3438

33. (S)-3-Hydroxy-3-methylglutaryl-CoA hydro-lyase (MGCOAH), EC 4.2.1.18
   Hydroxymethylglutaryl-CoA ⇌ trans-3-methylglutaconyl-CoA(5-) + H2O  (cytosol)
   Genes: BCERE0024_RS27815 or BCERE0024_RS27815
   MetaNetX MNXR3519

34. acyl-CoA dehydrogenase (Isobutiryl-CoA) (ACOADH2), EC 1.3.8.1
   2 isobutyryl-CoA(4-) + O2 → 2 2-Methylprop-2-enoyl-CoA + 2 H2O  (cytosol)
   Genes: BCERE0024_RS10275 or BCERE0024_RS23315 or BCERE0024_RS24710 or BCERE0024_RS24705 or BCERE0024_RS14100
   MetaNetX MNXR428

35. (2S)-alpha-Leucine 2,3-aminomutase (ALAM)
   L-leucine ⇌ (3R)-beta-Leucine  (cytosol)
   Genes: WP_001004379.1 or WP_000616758.1 or BCERE0024_RS22670

36. dihydroxy-acid dehydratase (2,3-dihydroxy-3-methylbutanoate) (DHAD1), EC 4.2.1.9
   (R)-2,3-Dihydroxy-3-methylbutanoate → 3-methyl-2-oxobutanoate + H2O  (cytosol)
   Genes: 526988.3.2071.peg
   MetaNetX MNXR68691

37. (2R,3S)-3-methylmalate:NAD+ oxidoreductase (IPMD2)
   D-erythro-3-Methylmalate + NAD+ → 2-Oxobutanoate + CO2 + NADH  (cytosol)
   Genes: 526988.3.1665.peg

38. 3-isopropylmalate dehydrogenase (EC 1.1.1.85) (IPMDr)
   3-Carboxy-2-hydroxy-4-methylpentanoate + NAD+ ⇌ 3-Carboxy-4-methyl-2-oxopentanoate + H+ + NADH  (cytosol)
   Genes: 526988.3.1665.peg
   MetaNetX MNXR3132

39. 2-Oxo-4-methyl-3-carboxypentanoate decarboxylation (OMCDC), EC 1.1.1.85
   3-Carboxy-4-methyl-2-oxopentanoate + H+ → 4-methyl-2-oxopentanoate + CO2  (cytosol)
   MetaNetX MNXR3962

40. 3-isopropylmalate dehydratase (IPPMIa), EC 4.2.1.33
   3-Carboxy-2-hydroxy-4-methylpentanoate ⇌ 2-Isopropylmaleate + H2O  (cytosol)
   Genes: 526988.3.1663_16.peg or 526988.3.1664_15.peg
   MetaNetX MNXR3134

41. 2-isopropylmalate hydratase (IPPMIb), EC 4.2.1.33
   2-Isopropylmaleate + H2O ⇌ 3-Carboxy-3-hydroxy-4-methylpentanoate  (cytosol)
   Genes: 526988.3.1663_16.peg or 526988.3.1664_15.peg
   MetaNetX MNXR3133

42. L-leucine:NAD+ oxidoreductase(deaminating) irreversible (LLEUD)
   H2O + L-leucine + NAD+ → 4-methyl-2-oxopentanoate + H+ + NADH + Ammonium  (cytosol)
   Genes: 526988.3.4569.peg

43. ile-L[c]:nad[c]+ oxidoreductase(deaminating) irreversible (L_ILE3MRi)
   H2O + L-isoleucine + NAD+ → 3-methyl-2-oxopentanoate + H+ + NADH + Ammonium  (cytosol)
   Genes: 526988.3.4569.peg

44. 2-Methylacetyl-CoA thiolase (MACCOAT), EC 2.3.1.16
   2-methylacetoacetyl-CoA(4-) + CoA → Acetyl-CoA + Propanoyl-CoA  (cytosol)
   Genes: BCERE0024_RS24695 or (BCERE0024_RS16475 or BCERE0024_RS23325 or BCERE0024_RS18600)
   MetaNetX MNXR342

45. (2R,3S)-2-methylmalyl-CoA hydro-lyase (2-methylfumaryl-CoA-forming) (MMCOAHL)
   L-erythro-3-Methylmalyl-CoA ⇌ H2O + H+ + Mesaconyl-CoA  (cytosol)
   Genes: BCERE0024_RS20580 or WP_000025016.1 or WP_000776365.1 or WP_000911299.1 or WP_000914174.1 or WP_000454189.1

46. methylmalonate-semialdehyde dehydrogenase (malonic semialdehyde) (MMSAD3), EC 1.2.1.27
   CoA + 3-oxopropanoate + NAD+ → Acetyl-CoA + CO2 + NADH  (cytosol)
   Genes: (BCERE0024_RS15140 or BCERE0024_RS11155) or BCERE0024_RS10285
   MetaNetX MNXR3607

Genes: BCERE0024_RS08025, WP_000861155.1, BCERE0024_RS06295, WP_001151726.1, BCERE0024_RS19255, WP_000138562.1, BCERE0024_RS10295, BCERE0024_RS19260, BCERE0024_RS19265, 526988.3.1666.peg, 526988.3.1668_7.peg, 526988.3.1669_6.peg, 526988.3.2073_8.peg, 526988.3.2074_6.peg, WP_000095879.1, WP_000103537.1, WP_000019908.1, BCERE0024_RS10330, BCERE0024_RS08030, WP_000822948.1, BCERE0024_RS06300, BCERE0024_RS08035, BCERE0024_RS06305, BCERE0024_RS03230, BCERE0024_RS18315, BCERE0024_RS18310, BCERE0024_RS24710, BCERE0024_RS24705, BCERE0024_RS23315, BCERE0024_RS10275, BCERE0024_RS14100, BCERE0024_RS27795, 526988.3.1667.peg, 526988.3.2072.peg, WP_001004379.1, WP_000616758.1, BCERE0024_RS22670, 526988.3.2071.peg, WP_000719424.1, BCERE0024_RS10280, WP_000486349.1, BCERE0024_RS23330, 526988.3.1670_18.peg, 526988.3.2075_18.peg, 526988.3.1665.peg, 526988.3.1663_16.peg, 526988.3.1664_15.peg, 526988.3.4569.peg, BCERE0024_RS24695, BCERE0024_RS16475, BCERE0024_RS23325, BCERE0024_RS18600, BCERE0024_RS27800, BCERE0024_RS27820, BCERE0024_RS27815, BCERE0024_RS20580, WP_000025016.1, WP_000776365.1, WP_000911299.1, WP_000914174.1, WP_000454189.1, BCERE0024_RS15140, BCERE0024_RS11155, BCERE0024_RS10285